Nitrogen metabolism in Ruminococcaceae bacterium D5 (metagenomic species pangenome msp_1444)
Subsystem of Gut microbiome atlas model msp_1444, a genome-scale metabolic model of Ruminococcaceae bacterium D5 (metagenomic species pangenome msp_1444). It holds 6 reactions.
The model file names no subsystems; reactions are grouped by the subsystem or pathway that their identifiers have in BiGG, VMH, KEGG or MetaCyc, so a group may be only a fragment of its pathway.

reaction | equation | compartment | EC | gene rule | PMID
rxn00102: Carbonic acid hydro-lyase | H+ + H2CO3 <-> H2O + CO2 | cytosol | 4.2.1.1 | - | -
rxn00109: Ammonia:(acceptor) oxidoreductase | NADH + 2 H+ + Hydroxylamine -> H2O + NAD + NH3 | cytosol | 1.7.1.10, 1.7.99.1 | - | -
rxn00388: Nitrile aminohydrolase | 2 H2O + R-CN <-> NH3 + Carboxylic acid | cytosol | 3.5.5.1, 3.5.5.2, 3.5.5.5, 3.5.5.7 | - | -
rxn01016: ATP:carbamate phosphotransferase | ADP + Carbamoylphosphate -> ATP + H+ + Carbamate | cytosol | 2.7.2.2 | - | -
rxn14028: ammonium-hydroxide:NADP+ oxidoreductase | H2O + 3 NAD + NH4OH -> 3 NADH + 3 H+ + Nitrite | cytosol | 1.7.1.4 | - | -
rxn14250: ethylnitronate:oxygen 2-oxidoreductase (nitrite-forming) | O2 + FMNH2 + Ethylnitronate -> H2O + FMN + Acetaldehyde + Nitrite | cytosol | 1.13.12.16 | - | -